One subsystem of Path2Models BMID000000140275, a genome-scale metabolic model of Thiobacillus denitrificans (strain ATCC 25259): 1 reaction and 1 gene.
The model assigns no subsystems; reactions are grouped by the KEGG pathway of their KEGG reaction, so a group may be only a fragment of its pathway. Arrows are two-way because the pipeline did not curate directions.

reaction | equation | compartment | EC | gene rule | PMID
R06891 | H(+) + NADH(2-) + 4'-hydroxyacetophenone ⇌ 4-(1-hydroxyethyl)phenol + NAD(+) | intracellular | 1.1.1.- | Tbd_1886 | -

Subsystem: Bisphenol degradation